BH (cumbof/muODE): trehalose degradation IV
Organism: an organism or community that the file does not name
41 reactions and 2 genes.

1. ATP:D-fructose 6-phosphotransferase, EC 2.7.1.1, 2.7.1.2
   ATP + D-Fructose -> H+ + ADP + D-fructose-6-phosphate  (cytosol)
   Genes: CP136423_1_658
   KEGG R00760; MetaNetX MNXR106668

2. ITP:D-fructose 6-phosphotransferase, EC 2.7.1.1, 2.7.1.2
   ITP + D-Fructose -> H+ + IDP + D-fructose-6-phosphate  (cytosol)
   Genes: CP136423_1_658
   KEGG R00876; MetaNetX MNXR106729

3. dATP:D-fructose 6-phosphotransferase, EC 2.7.1.1, 2.7.1.2
   D-Fructose + dATP -> H+ + D-fructose-6-phosphate + dADP  (cytosol)
   Genes: CP136423_1_658
   KEGG R01140; MetaNetX MNXR106836

4. ATP:D-mannose 6-phosphotransferase, EC 2.7.1.1, 2.7.1.2
   ATP + D-Mannose -> H+ + ADP + D-mannose-6-phosphate  (cytosol)
   Genes: CP136423_1_658
   KEGG R01326; MetaNetX MNXR95795

5. ITP:D-mannose 6-phosphotransferase, EC 2.7.1.1, 2.7.1.2
   ITP + D-Mannose -> H+ + IDP + D-mannose-6-phosphate  (cytosol)
   Genes: CP136423_1_658
   KEGG R01327; MetaNetX MNXR105328

6. dATP:D-mannose 6-phosphotransferase, EC 2.7.1.1, 2.7.1.2
   dATP + D-Mannose -> H+ + dADP + D-mannose-6-phosphate  (cytosol)
   Genes: CP136423_1_658
   KEGG R01330; MetaNetX MNXR105329

7. ATP:D-glucosamine 6-phosphotransferase, EC 2.7.1.1, 2.7.1.2
   ATP + GLUM -> H+ + ADP + D-Glucosamine phosphate  (cytosol)
   Genes: CP136423_1_658
   KEGG R01961; MetaNetX MNXR100613

8. ITP:D-glucosamine 6-phosphotransferase, EC 2.7.1.1, 2.7.1.2
   ITP + GLUM -> H+ + IDP + D-Glucosamine phosphate  (cytosol)
   Genes: CP136423_1_658
   KEGG R01964; MetaNetX MNXR105330

9. dATP:D-glucosamine 6-phosphotransferase, EC 2.7.1.1, 2.7.1.2
   dATP + GLUM -> H+ + D-Glucosamine phosphate + dADP  (cytosol)
   Genes: CP136423_1_658
   KEGG R01965; MetaNetX MNXR105331

10. alpha,alpha-Trehalose:orthophosphate beta-D-glucosyltransferase, EC 2.4.1.64
   Phosphate + TRHL -> D-Glucose + beta-D-Glucose 1-phosphate  (cytosol)
   Genes: CP136423_1_3218
   KEGG R02727, R06053; MetaNetX MNXR107696

11. ATP:D-glucose 6-phosphotransferase, EC 2.7.1.1, 2.7.1.2
   D-Glucose + ATP -> H+ + ADP + D-glucose-6-phosphate  (cytosol)
   Genes: CP136423_1_658
   KEGG R00299; MetaNetX MNXR100612

12. ITP:D-glucose 6-phosphotransferase, EC 2.7.1.1, 2.7.1.2
   D-Glucose + ITP -> H+ + D-glucose-6-phosphate + IDP  (cytosol)
   Genes: CP136423_1_658
   KEGG R00725; MetaNetX MNXR105324

13. dATP:D-glucose 6-phosphotransferase, EC 2.7.1.1, 2.7.1.2
   D-Glucose + dATP -> H+ + D-glucose-6-phosphate + dADP  (cytosol)
   Genes: CP136423_1_658
   KEGG R01139; MetaNetX MNXR105325

14. beta-D-Glucose 1-phosphate 1,6-phosphomutase, EC 5.4.2.6
   beta-D-Glucose 1-phosphate <-> beta-D-Glucose 6-phosphate  (cytosol)
   KEGG R02728; MetaNetX MNXR102549

15. ATP:D-hexose 6-phosphotransferase, EC 2.7.1.1, 2.7.1.2
   ATP + D-Hexose -> ADP + D-Hexose 6-phosphate  (cytosol)
   Genes: CP136423_1_658
   KEGG R02848; MetaNetX MNXR107773

16. ITP:D-hexose 6-phosphotransferase, EC 2.7.1.1, 2.7.1.2
   ITP + D-Hexose -> IDP + D-Hexose 6-phosphate  (cytosol)
   Genes: CP136423_1_658
   KEGG R02849; MetaNetX MNXR107774

17. dATP:D-hexose 6-phosphotransferase, EC 2.7.1.1, 2.7.1.2
   dATP + D-Hexose -> dADP + D-Hexose 6-phosphate  (cytosol)
   Genes: CP136423_1_658
   KEGG R02850; MetaNetX MNXR107775

18. ATP:D-hexose 6-phosphotransferase, EC 2.7.1.1, 2.7.1.2
   ATP + Sorbitol -> H+ + ADP + Sorbitol 6-phosphate  (cytosol)
   Genes: CP136423_1_658
   KEGG R02865; MetaNetX MNXR107786

19. ITP:D-hexose 6-phosphotransferase, EC 2.7.1.1, 2.7.1.2
   ITP + Sorbitol -> H+ + IDP + Sorbitol 6-phosphate  (cytosol)
   Genes: CP136423_1_658
   KEGG R02867; MetaNetX MNXR107788

20. dATP:D-hexose 6-phosphotransferase, EC 2.7.1.1, 2.7.1.2
   Sorbitol + dATP -> H+ + dADP + Sorbitol 6-phosphate  (cytosol)
   Genes: CP136423_1_658
   KEGG R02868; MetaNetX MNXR107789

21. ATP:D-fructose 6-phosphotransferase, EC 2.7.1.1, 2.7.1.2
   ATP + D-Fructose -> H+ + ADP + 6-O-phosphonato-beta-D-fructofuranose  (cytosol)
   Genes: CP136423_1_658

22. ITP:D-fructose 6-phosphotransferase, EC 2.7.1.1, 2.7.1.2
   ITP + D-Fructose -> H+ + IDP + 6-O-phosphonato-beta-D-fructofuranose  (cytosol)
   Genes: CP136423_1_658

23. dATP:D-fructose 6-phosphotransferase, EC 2.7.1.1, 2.7.1.2
   D-Fructose + dATP -> H+ + dADP + 6-O-phosphonato-beta-D-fructofuranose  (cytosol)
   Genes: CP136423_1_658

24. ATP:D-mannose 6-phosphotransferase, EC 2.7.1.1, 2.7.1.2
   ATP + ALPHA-D-MANNOSE -> H+ + ADP + D-mannose-6-phosphate  (cytosol)
   Genes: CP136423_1_658

25. ATP:D-mannose 6-phosphotransferase, EC 2.7.1.1, 2.7.1.2
   ATP + beta-D-Mannose -> H+ + ADP + D-mannose-6-phosphate  (cytosol)
   Genes: CP136423_1_658

26. ITP:D-mannose 6-phosphotransferase, EC 2.7.1.1, 2.7.1.2
   ITP + ALPHA-D-MANNOSE -> H+ + IDP + D-mannose-6-phosphate  (cytosol)
   Genes: CP136423_1_658

27. ITP:D-mannose 6-phosphotransferase, EC 2.7.1.1, 2.7.1.2
   ITP + beta-D-Mannose -> H+ + IDP + D-mannose-6-phosphate  (cytosol)
   Genes: CP136423_1_658

28. dATP:D-mannose 6-phosphotransferase, EC 2.7.1.1, 2.7.1.2
   dATP + ALPHA-D-MANNOSE -> H+ + dADP + D-mannose-6-phosphate  (cytosol)
   Genes: CP136423_1_658

29. dATP:D-mannose 6-phosphotransferase, EC 2.7.1.1, 2.7.1.2
   dATP + beta-D-Mannose -> H+ + dADP + D-mannose-6-phosphate  (cytosol)
   Genes: CP136423_1_658

30. ATP:D-glucosamine 6-phosphotransferase, EC 2.7.1.1, 2.7.1.2
   ATP + beta-D-Glucosamine -> H+ + ADP + D-Glucosamine phosphate  (cytosol)
   Genes: CP136423_1_658

31. ITP:D-glucosamine 6-phosphotransferase, EC 2.7.1.1, 2.7.1.2
   ITP + beta-D-Glucosamine -> H+ + IDP + D-Glucosamine phosphate  (cytosol)
   Genes: CP136423_1_658

32. dATP:D-glucosamine 6-phosphotransferase, EC 2.7.1.1, 2.7.1.2
   dATP + beta-D-Glucosamine -> H+ + D-Glucosamine phosphate + dADP  (cytosol)
   Genes: CP136423_1_658

33. alpha,alpha-Trehalose:orthophosphate beta-D-glucosyltransferase, EC 2.4.1.64
   Phosphate + TRHL -> beta-D-Glucose + beta-D-Glucose 1-phosphate  (cytosol)
   Genes: CP136423_1_3218

34. ATP:beta-D-glucose 6-phosphotransferase, EC 2.7.1.1, 2.7.1.2
   beta-D-Glucose + ATP -> H+ + ADP + beta-D-Glucose 6-phosphate  (cytosol)
   Genes: CP136423_1_658
   KEGG R01600; MetaNetX MNXR107081

35. ITP:D-glucose 6-phosphotransferase, EC 2.7.1.1, 2.7.1.2
   beta-D-Glucose + ITP -> H+ + IDP + beta-D-Glucose 6-phosphate  (cytosol)
   Genes: CP136423_1_658

36. dATP:D-glucose 6-phosphotransferase, EC 2.7.1.1, 2.7.1.2
   beta-D-Glucose + dATP -> H+ + dADP + beta-D-Glucose 6-phosphate  (cytosol)
   Genes: CP136423_1_658

37. alpha,alpha-Trehalose:orthophosphate beta-D-glucosyltransferase, EC 2.4.1.64
   Phosphate + TRHL -> beta-D-Glucose 1-phosphate + ALPHA-D-GLUCOSE  (cytosol)
   Genes: CP136423_1_3218

38. ITP:D-glucose 6-phosphotransferase, EC 2.7.1.1, 2.7.1.2
   ITP + ALPHA-D-GLUCOSE -> H+ + IDP + 6-O-phosphonato-alpha-D-glucopyranose  (cytosol)
   Genes: CP136423_1_658

39. dATP:D-glucose 6-phosphotransferase, EC 2.7.1.1, 2.7.1.2
   dATP + ALPHA-D-GLUCOSE -> H+ + dADP + 6-O-phosphonato-alpha-D-glucopyranose  (cytosol)
   Genes: CP136423_1_658

40. ATP:alpha-D-glucose 6-phosphotransferase, EC 2.7.1.1, 2.7.1.2
   ATP + ALPHA-D-GLUCOSE -> H+ + ADP + 6-O-phosphonato-alpha-D-glucopyranose  (cytosol)
   Genes: CP136423_1_658

41. ATP:D-fructose 6-phosphotransferase, EC 2.7.1.1, 2.7.1.2
   ATP + FRUCTOSE -> H+ + ADP + 6-O-phosphonato-beta-D-fructofuranose  (cytosol)
   Genes: CP136423_1_658